Propanoate metabolism in an organism or community that the file does not name
Subsystem of finalModels (diCenzo-GC/S_meliloti_pSymA_swapping), a genome-scale metabolic model of an organism or community that the file does not name. It holds 6 reactions and 10 genes.
The model file names no subsystems; reactions are grouped by the subsystem or pathway that their identifiers have in BiGG, VMH, KEGG or MetaCyc, so a group may be only a fragment of its pathway.

1. Propinol adenylate:CoA ligase (AMP-forming), EC 6.2.1.1, 6.2.1.17
   CoA + Propionyladenylate → AMP + Propionyl-CoA  (cytosol)
   Genes: (smc04093 or smc04095 or smc00741) or ((smc04093 or smc04095 or smc00741))

2. Propanoate:CoA ligase (ADP-forming), EC 6.2.1.13
   CoA + ATP + Propionate ⇌ Phosphate + ADP + Propionyl-CoA  (cytosol)
   Genes: (smc04093 or smc04095 or smc00741) or ((smc04093 or smc04095 or smc00741))

3. acetyl-CoA:phosphate acetyltransferase, EC 2.3.1.-, 2.3.1.222, 2.3.1.8
   H+ + Phosphate + Propionyl-CoA ⇌ CoA + Propionyl phosphate  (cytosol)
   Genes: Annotated_BL225C.CDS.12426 or ((smb21532) or (Annotated_BL225C.CDS.11280))

4. ATP:acetate phosphotransferase, EC 2.7.2.1, 2.7.2.15
   H+ + ATP + Propionate ⇌ ADP + Propionyl phosphate  (cytosol)
   Genes: Annotated_BL225C.CDS.12540 or ((smb21184) or (Annotated_BL225C.CDS.11281))

5. Glycerone-phosphate phospho-lyase, EC 4.2.3.3
   Glycerone-phosphate → H+ + Phosphate + 2-Oxopropanal  (cytosol)
   Genes: smc02834 or (smc02834)

6. Propanoate:CoA ligase (AMP-forming), EC 6.2.1.1, 6.2.1.17
   PPi + Propionyladenylate → H+ + ATP + Propionate  (cytosol)
   Genes: (smc04093 or smc04095 or smc00741) or ((smc04093 or smc04095 or smc00741))

Genes: smc04093, smc04095, smc00741, Annotated_BL225C.CDS.12426, smb21532, Annotated_BL225C.CDS.11280, smc02834, Annotated_BL225C.CDS.12540, smb21184, Annotated_BL225C.CDS.11281